One subsystem of H. lacustris strain nies (asaldivar93/haematococcus_lacustris), a genome-scale metabolic model of an organism or community that the file does not name: 10 reactions and 5 genes.
The model file names no subsystems; reactions are grouped by the subsystem or pathway that their identifiers have in BiGG, VMH, KEGG or MetaCyc, so a group may be only a fragment of its pathway.

1. Acetaldehyde dehydrogenase (acetylating), EC 1.2.1.10
   Acetaldehyde + CoA + NAD+ → Acetyl-CoA + H+ + NADH  (cytoplasm)
   Rhea 23288; MetaNetX MNXR95210

2. Acetaldehyde dehydrogenase (acetylating), chloroplast, EC 1.2.1.10
   Acetaldehyde + CoA + NAD+ → Acetyl-CoA + H+ + NADH  (chloroplast)
   Rhea 23288; MetaNetX MNXR95210

3. phosphotransacetylase, EC 2.3.1.8
   Acetyl-CoA + Phosphate ⇌ Acetyl phosphate + CoA  (chloroplast)
   Rhea 19521; MetaNetX MNXR103319

4. Acylphosphatase, EC 3.6.1.7
   Acetyl phosphate + H2O → Acetate + H+ + Phosphate  (chloroplast)
   Genes: GFH23152.1
   MetaNetX MNXR95427

5. aldehyde dehydrogenase (acetaldehyde, NAD), mitochondrial
   Acetaldehyde + H2O + NAD+ → Acetate + 2 H+ + NADH  (mitochondrion)
   Genes: GFH17573.1

6. Hydroxyacylglutathione hydrolase, EC 3.1.2.6
   H2O + (R)-S-Lactoylglutathione → Reduced glutathione + H+ + D-Lactate  (mitochondrion)
   Genes: GFH15579.1
   Rhea 25245; MetaNetX MNXR100353

7. D-lactate dehydrogenase, EC 1.1.1.28
   D-Lactate + NAD+ ⇌ H+ + NADH + Pyruvate  (mitochondrion)
   Genes: GFH06127.1
   Rhea 16369; MetaNetX MNXR101037

8. L-lactate dehydrogenase, mitochondria, EC 1.1.1.27
   L-Lactate + NAD+ ⇌ H+ + NADH + Pyruvate  (mitochondrion)
   Genes: GFH05925.1

9. (R)-Lactaldehyde:NAD+ oxidoreductase
   (R)-Lactaldehyde + NAD+ ⇌ H+ + Methylglyoxal + NADH  (cytoplasm)
   Genes: GFH06127.1

10. phosphotransacetylase, mitochondrial, EC 2.3.1.8
   Acetyl-CoA + Phosphate ⇌ Acetyl phosphate + CoA  (mitochondrion)
   Rhea 19521; MetaNetX MNXR103319

Genes: GFH17573.1, GFH23152.1, GFH15579.1, GFH06127.1, GFH05925.1

Subsystem: G_Pyruvate metabolism